Pyruvate metabolism in Acinetobacter baumannii strain 470.1288
Subsystem of iCN718 strain model 470.1288, a genome-scale metabolic model of Acinetobacter baumannii strain 470.1288. It holds 19 reactions and 28 genes.

- L-Malate + NAD+ => CO2 + NADH + Pyruvate in the cytosol. Malic enzyme (NAD) (EC 1.1.1.38, 1.1.1.39), encoded by ABAYE3731 or ABAYE1138.
- ATP C10H12N5O13P3 + H2O + Pyruvate => AMP C10H12N5O7P + 2 H+ + Phosphoenolpyruvate + Phosphate in the cytosol. Phosphoenolpyruvate synthase (EC 2.7.9.2), encoded by ABAYE1391.
- CO2 + H2O + Phosphoenolpyruvate => H+ + Oxaloacetate + Phosphate in the cytosol. Phosphoenolpyruvate carboxylase (EC 4.1.1.31), encoded by ABAYE0028.
- GTP C10H12N5O14P3 + Oxaloacetate <=> CO2 + GDP C10H12N5O11P2 + Phosphoenolpyruvate in the cytosol. Phosphoenolpyruvate carboxykinase (GTP) (EC 4.1.1.32), encoded by ABAYE0818.
- ITP C10H11N4O14P3 + Oxaloacetate <=> CO2 + IDP C10H11N4O11P2 + Phosphoenolpyruvate in the cytosol. ITPOXAL, no gene assigned.
- D-Lactate + NAD+ <=> H+ + NADH + Pyruvate in the cytosol. D-lactate dehydrogenase (EC 1.1.1.28), encoded by ABAYE3796.
- L-Lactate + NAD+ <=> H+ + NADH + Pyruvate in the cytosol. L-lactate dehydrogenase (EC 1.1.1.27), encoded by lldD [ABAYE3797].
- CO2 + Pyruvate <=> Enol-oxaloacetate in the cytosol. L24DC, encoded by ABAYE1027.
- L-Malate + NADP+ => CO2 + NADPH + Pyruvate in the cytosol. Malic enzyme (NADP) (EC 1.1.1.40), encoded by ABAYE3731 or ABAYE1138.
- FAD + L-Malate => FADH2 + Oxaloacetate in the cytosol. (S)-Malate:(acceptor) oxidoreductase (EC 1.1.5.4), encoded by ABAYE2869.
- Acetaldehyde + H2O + NADP+ <=> Acetate + 2 H+ + NADPH in the cytosol. Aldehyde dehydrogenase (acetaldehyde, NADP) (EC 1.2.1.-, 1.2.1.4, 1.2.1.5), encoded by ABAYE1028 or ABAYE1460 or ABAYE2333 or ABAYE2837.
- Acetate + ATP C10H12N5O13P3 <=> Acetyl phosphate + ADP C10H12N5O10P2 in the cytosol. Acetate kinase (EC 2.7.2.1, 2.7.2.15), encoded by ABAYE3282.
- Acetyl-CoA + Phosphate <=> Acetyl phosphate + CoA in the cytosol. Phosphotransacetylase (EC 2.3.1.8), encoded by ABAYE1138 or ABAYE3283.
- Acetate + ATP C10H12N5O13P3 <=> Acetyl-adenylate + Diphosphate in the cytosol. AADb, encoded by ABAYE0179 or ABAYE1413 or ABAYE3766.
- Acetyl-adenylate + CoA <=> Acetyl-CoA + AMP C10H12N5O7P in the cytosol. AADa, encoded by ABAYE0179 or ABAYE1413 or ABAYE3766.
- 2 Acetyl-CoA => Acetoacetyl-CoA + CoA in the cytosol. Acetyl-CoA C-acetyltransferase (EC 2.3.1.9), encoded by ABAYE0629 or ABAYE0638 or ABAYE1916 or ABAYE2307.
- Hydroxy ethyl Thiamin diphosphate + Lipoamide C8H15NOS2 <=> S-Acetyldihydrolipoamide + Thiamine diphosphate in the cytosol. 2-alpha-Hydroxyethylthiamine diphosphate lipoamide, encoded by ABAYE0157 or (ABAYE1947 or ABAYE1948).
- Reduced glutathione + Methylglyoxal <=> (R)-S-Lactoylglutathione in the cytosol. Lactoylglutathione lyase (EC 4.4.1.5), encoded by ABAYE1052.
- H2O + (R)-S-Lactoylglutathione => Reduced glutathione + H+ + D-Lactate in the cytosol. Hydroxyacylglutathione hydrolase (EC 3.1.2.6), encoded by ABAYE1362 or ABAYE1940.